Glucosinolate biosynthesis in Fusobacterium polymorphum
Subsystem of 76857.9 (emmamglass/Bacterial_Pathogens_GENRE_Database), a genome-scale metabolic model of Fusobacterium polymorphum. It holds 6 reactions and 1 gene.
The model file names no subsystems; reactions are grouped by the subsystem or pathway that their identifiers have in BiGG, VMH, KEGG or MetaCyc, so a group may be only a fragment of its pathway.
Gene identifiers with a prefix, such as fhw:RN87_02000, appear to be sequence matches in KEGG and can belong to other species.

1. 2-(2'-methylthio)ethylmalate hydroxymutase (rxn13975_c), EC 5.4.4.-
   2-(2'-Methylthio)ethylmalate ⇌ 3-(2'-Methylthio)ethylmalate  (cytosol)
   Genes: fhw:RN87_02000

2. 2-(3'-methylthio)heptylmalate hydroxymutase (rxn14156_c), EC 5.4.4.-
   2-(7'-Methylthio)heptylmalate ⇌ 3-(7'-Methylthio)heptylmalate  (cytosol)
   Genes: fhw:RN87_02000

3. 2-(3'-methylthio)butylmalate hydroxymutase (rxn14059_c), EC 5.4.4.-
   2-(4'-Methylthio)butylmalate ⇌ 3-(4'-Methylthio)butylmalate  (cytosol)
   Genes: fhw:RN87_02000

4. 2-(3'-methylthio)pentylmalate hydroxymutase (rxn14278_c), EC 5.4.4.-
   2-(5'-Methylthio)pentylmalate ⇌ 3-(5'-Methylthio)pentylmalate  (cytosol)
   Genes: fhw:RN87_02000

5. 2-(3'-methylthio)hexylmalate hydroxymutase (rxn13995_c), EC 5.4.4.-
   2-(6'-Methylthio)hexylmalate ⇌ 3-(6'-Methylthio)hexylmalate  (cytosol)
   Genes: fhw:RN87_02000

6. 2-(3'-methylthio)propylmalate hydroxymutase (rxn14248_c), EC 5.4.4.-
   2-(3'-Methylthio)propylmalate ⇌ 3-(3'-Methylthio)propylmalate  (cytosol)
   Genes: fhw:RN87_02000